# Cyanoamino acid metabolism - Pseudomonas sp. Y39-6
KEGG pathway psyq00460
Organism: Pseudomonas sp. Y39-6 (Prokaryotes > Bacteria > other Gammaproteobacteria > Pseudomonas)
Derived from the reference map by orthology, which does not show that the pathway is active here.
Class: Metabolism > Metabolism of other amino acids

[Reactions]
  Formamide => Ammonia. Formamide + H2O <=> Formate + Ammonia (R00524, EC 3.5.1.49). Catalysed by formamidase: HXW90_13195.
  alpha-Aminopropiononitrile => Alanine. alpha-Aminopropiononitrile + 2 H2O <=> Alanine + Ammonia (R03542, EC 3.5.5.1). Catalysed by nitrilase: HXW90_13490, HXW90_14455.
  gamma-Amino-gamma-cyanobutanoate => Glutamate. gamma-Amino-gamma-cyanobutanoate + 2 H2O <=> Glutamate + Ammonia (R01887, EC 3.5.5.1). Catalysed by nitrilase: HXW90_13490, HXW90_14455.
  L-Asparagine => L-Aspartate. L-Asparagine + H2O <=> L-Aspartate + Ammonia (R00485, EC 3.5.1.1). Catalysed by L-asparaginase: HXW90_30965.
  3-Cyano-L-alanine => gamma-Glutamyl-beta-cyanoalanine. 3-Cyano-L-alanine + L-Glutamate <=> gamma-Glutamyl-beta-cyanoalanine + H2O (R03970, EC 2.3.2.2). Catalysed by gamma-glutamyltranspeptidase / glutathione hydrolase: ggt (HXW90_03400), HXW90_10555, ggt (HXW90_13885).
  3-Aminopropiononitrile => gamma-Glutamyl-beta-aminopropiononitrile. 3-Aminopropiononitrile + L-Glutamate <=> gamma-Glutamyl-beta-aminopropiononitrile + H2O (R03971, EC 2.3.2.2). Catalysed by gamma-glutamyltranspeptidase / glutathione hydrolase: ggt, HXW90_10555.
  Dhurrin => (S)-4-Hydroxymandelonitrile. Dhurrin + H2O <=> (S)-4-Hydroxymandelonitrile + beta-D-Glucose (R10035, EC 3.2.1.21). Catalysed by beta-glucosidase: bglX (HXW90_07630).
  Glycine <=> L-Serine. 5,10-Methylenetetrahydrofolate + Glycine + H2O <=> Tetrahydrofolate + L-Serine (R00945, EC 2.1.2.1). Catalysed by glycine hydroxymethyltransferase: HXW90_27350, HXW90_28940, HXW90_30405.
  Prunasin => Mandelonitrile. Prunasin + H2O <=> Mandelonitrile + D-Glucose (R02558, EC 3.2.1.21). Catalysed by beta-glucosidase: bglX.
  Amygdalin => Prunasin. Prunasin + D-Glucose <=> Amygdalin + H2O (R02985, EC 3.2.1.21). Catalysed by beta-glucosidase: bglX.
  Lotaustralin => (2R)-2-Hydroxy-2-methylbutanenitrile. Lotaustralin + H2O <=> (2R)-2-Hydroxy-2-methylbutanenitrile + beta-D-Glucose (R10039, EC 3.2.1.21). Catalysed by beta-glucosidase: bglX.
  Linamarin => Acetone cyanohydrin. Linamarin + H2O <=> Acetone cyanohydrin + beta-D-Glucose (R10040, EC 3.2.1.21). Catalysed by beta-glucosidase: bglX.
